158847.0 (lanl/friendlyNets): Porphyrin and chlorophyll metabolism
Organism: Megamonas hypermegale
34 reactions and 29 genes.
The model file names no subsystems; reactions are grouped by the subsystem or pathway that their identifiers have in BiGG, VMH, KEGG or MetaCyc, so a group may be only a fragment of its pathway.

1. ATP:cob(I)yrinic acid-a,c-diamide Cobeta-adenosyltransferase, EC 2.5.1.17
   Cob(I)yrinate diamide + ATP + H+ → Triphosphate + Adenosyl cobyrinate diamide  (cytosol)
   Genes: SNV04640.1 or SNV03644.1 or SNU95145.1

2. adenosylcobyric acid synthase (glutamine-hydrolysing), EC 6.3.5.10
   4 H2O + 4 ATP + 4 L-Glutamine + Adenosyl cobyrinate diamide → 4 ADP + 4 Phosphate + 4 L-Glutamate + 4 H+ + Adenosylcobyric acid  (cytosol)
   Genes: SNV02449.1

3. L-Glutamate:tRNA(Glu) ligase (AMP-forming), EC 6.1.1.17, 6.1.1.24
   tRNA-Glu + ATP + L-Glutamate → L-Glutamyl-tRNA-Glu + PPi + AMP + H+  (cytosol)
   Genes: SNU98487.1 or SNU98487.1

4. L-glutamate-semialdehyde: NADP+ oxidoreductase(L-glutamyl-tRNA(Glu)-forming), EC 1.2.1.70
   NADPH + H+ + L-Glutamyl-tRNA-Glu ⇌ NADP + L-Glutamate1-semialdehyde + tRNA-Glu  (cytosol)
   Genes: SNU93758.1

5. (S)-4-Amino-5-oxopentanoate 4,5-aminomutase, EC 5.4.3.8
   5-Aminolevulinate ⇌ L-Glutamate1-semialdehyde  (cytosol)
   Genes: SNU93744.1

6. adenosylcobyric acid:(R)-1-aminopropan-2-yl phosphate ligase, EC 6.3.1.10
   (R)-1-Aminopropan-2-yl phosphate + Adenosylcobyric acid + ATP → Adenosyl cobinamide phosphate + ADP + Phosphate + H+  (cytosol)
   Genes: SNV04646.1

7. Adenosyl cobinamide phosphate guanyltransferase, EC 2.7.7.62
   GTP + Adenosyl cobinamide phosphate → Adenosylcobinamide-GDP + PPi + H+  (cytosol)
   Genes: SNV02164.1

8. Adenosylcobalamin 5'-phosphate synthase, EC 2.7.8.26
   alpha-Ribazole + Adenosylcobinamide-GDP ⇌ Calomide + H+ + GMP  (cytosol)
   Genes: SNV02171.1

9. adenosylcobyric acid:(R)-1-aminopropan-2-ol ligase (ADP-forming), EC 6.3.1.10
   1-Aminopropan-2-ol + ATP + Adenosylcobyric acid → ADP + Phosphate + H+ + Adenosyl cobinamide  (cytosol)
   Genes: SNV04646.1

10. Adenosyl cobinamide kinase, EC 2.7.1.156
   Adenosyl cobinamide + ATP → ADP + H+ + Adenosyl cobinamide phosphate  (cytosol)
   Genes: SNV02164.1

11. rxn04413, EC 2.7.1.156
   GTP + Adenosyl cobinamide → GDP + H+ + Adenosyl cobinamide phosphate  (cytosol)
   Genes: SNV02164.1

12. 5-aminolevulinate hydro-lyase (adding 5-aminolevulinate and cyclizing; porphobilinogen-forming), EC 4.2.1.24
   2 5-Aminolevulinate → 2 H2O + H+ + Porphobilinogen  (cytosol)
   Genes: SNU93747.1

13. porphobilinogen:(4-[2-carboxyethyl]-3-[carboxymethyl]pyrrol-2-yl)methyltransferase (hydrolysing), EC 2.5.1.61, 4.3.1.8
   4 Porphobilinogen + H2O → Hydroxymethylbilane + 4 NH3  (cytosol)
   Genes: SNU93755.1

14. Hydroxymethylbilane hydro-lyase(cyclizing), EC 4.2.1.75
   Hydroxymethylbilane ⇌ UroporphyrinogenIII + H2O  (cytosol)
   Genes: SNU93751.1

15. S-Adenosyl-L-methionine:uroporphyrin-III C-methyltransferase, EC 1.3.1.76
   Precorrin 2 + NAD ⇌ Sirohydrochlorin + NADH + 2 H+  (cytosol)
   Genes: SNU93763.1

16. sirohydrochlorin cobalt-lyase, EC 4.99.1.3
   Co2+ + Sirohydrochlorin ⇌ Cobalt-precorrin 2 + 2 H+  (cytosol)
   Genes: SNV04543.1

17. S-adenosyl-L-methionine:cobalt-factor-II C20-methyltransferase, EC 2.1.1.151
   S-Adenosyl-L-methionine + Cobalt-precorrin 2 ⇌ Cobalt-factor III + S-Adenosyl-homocysteine + H+  (cytosol)
   Genes: SNV04538.1

18. cobalt-precorrin-4 methyltransferase, EC 2.1.1.133
   S-Adenosyl-L-methionine + Cobalt-precorrin 4 ⇌ S-Adenosyl-homocysteine + Cobalt-precorrin 5 + H+  (cytosol)
   Genes: SNV02479.1

19. S-adenosyl-L-methionine:cobalt-precorrin-5B (C1)-methyltransferase, EC 2.1.1.195
   S-Adenosyl-L-methionine + Cobalt-precorrin 5B ⇌ Cobalt-precorrin 6 + S-Adenosyl-homocysteine + H+  (cytosol)
   Genes: SNV02494.1

20. precorrin-3B C17-methyltransferase, EC 2.1.1.131
   Cobalt-precorrin 3 + S-Adenosyl-L-methionine ⇌ S-Adenosyl-homocysteine + Cobalt-precorrin 4  (cytosol)
   Genes: SNV02469.1

21. S-adenosyl-L-methionine:cobalt-precorrin-7 C5-methyltransferase, EC 2.1.1.289
   S-Adenosyl-L-methionine + Cobalt-precorrin 7 ⇌ S-Adenosyl-homocysteine + H+ + Cobalt-precorrin 8  (cytosol)
   Genes: SNV02489.1

22. precorrin-8X methylmutase, EC 5.4.1.2, 5.4.99.60
   Cobalt-precorrin 8 + 2 H+ ⇌ Cobyrinate  (cytosol)
   Genes: SNV02459.1

23. cobyrinate:L-glutamine amido-ligase (ADP-forming), EC 6.3.5.11
   2 H2O + 2 ATP + 2 L-Glutamine + Cobyrinate → Cob(II)yrinate diamide + 2 ADP + 2 Phosphate + 2 L-Glutamate + 2 H+  (cytosol)
   Genes: SNV02454.1

24. precorrin-6A reductase, EC 1.3.1.54
   NADPH + H+ + Cobalt-precorrin 6 ⇌ Cobalt-precorrin 6B + NADP  (cytosol)
   Genes: SNV02464.1

25. cobalt-precorrin 5A acylhydrolase, EC 3.7.1.12
   H2O + Cobalt-precorrin 5 ⇌ Cobalt-precorrin 5B + Acetaldehyde  (cytosol)
   Genes: SNV02474.1

26. S-Adenosyl-L-methionine:uroporphyrin-III C-methyltransferase, EC 4.99.1.4
   Sirohydrochlorin + Fe2+ → 2 H+ + Siroheme  (cytosol)

27. S-Adenosyl-L-methionine:1-precorrin-6Y C5,15-methyltransferase (C-12-decarboxylating), EC 2.1.1.132
   Precorrin 6B + 2 S-Adenosyl-L-methionine → Precorrin 8 + CO2 + 2 S-Adenosyl-homocysteine + 2 H+  (cytosol)
   Genes: SNV02482.1

28. ATP:cobinamide Cobeta-adenosyltransferase, EC 2.5.1.17
   Cobinamide + ATP + H+ → Triphosphate + Adenosyl cobinamide  (cytosol)
   Genes: SNV04640.1 or SNV03644.1 or SNU95145.1

29. ATP:cob(I)alamin Co-beta-adenosyltransferase, EC 2.5.1.17
   ATP + Cbl → Calomide + Triphosphate  (cytosol)
   Genes: SNV04640.1 or SNV03644.1 or SNU95145.1

30. ATP:L-threonine O-phosphotransferase, EC 2.7.1.-, 2.7.1.177
   ATP + L-Threonine → ADP + H+ + L-Threonine phosphate  (cytosol)
   Genes: SNU99676.1

31. L-threonine-O-3-phosphate carboxy-lyase, EC 4.1.1.81
   L-Threonine phosphate + H+ → CO2 + (R)-1-Aminopropan-2-yl phosphate  (cytosol)
   Genes: SNU99681.1

32. Nicotinate-nucleotide:dimethylbenzimidazole phospho-D-ribosyltransferase, EC 2.4.2.21
   Dimethylbenzimidazole + Nicotinate ribonucleotide ⇌ H+ + Niacin + alpha-Ribazole 5'-phosphate  (cytosol)
   Genes: SNV03896.1

33. alpha-ribazole 5-phosphate phosphatase, EC 3.1.3.73
   alpha-Ribazole 5'-phosphate + H2O → alpha-Ribazole + Phosphate  (cytosol)
   Genes: SNV02178.1

34. S-adenosyl-L-methionine:precorrin-7 C15-methyltransferase (C-12-decarboxylating), EC 2.1.1.196
   Cobalt-precorrin 7 + S-Adenosyl-L-methionine → CO2 + S-Adenosyl-homocysteine + Cobalt-precorrin 8  (cytosol)
   Genes: SNV02489.1